Methionine Metabolism in an organism or community that the file does not name
Subsystem of SRR9206458.asm1 (Gibbons-Lab/2021_microbiome_course_data), a genome-scale metabolic model of an organism or community that the file does not name. It holds 23 reactions and 12 genes.
The model file names no subsystems; reactions are grouped by the subsystem or pathway that their identifiers have in BiGG, VMH, KEGG or MetaCyc, so a group may be only a fragment of its pathway.

- Acetyl-CoA + L-Homoserine => O Acetyl L homoserine + CoA in the cytosol. Homoserine O trans acetylase (EC 2.3.1.31), encoded by k141_46_125 or k141_46_126.
- O Acetyl L homoserine + Methanethiol => Acetate + H+ + L-Methionine in the cytosol. O acetylhomoserine  thiol  lyase (EC 2.5.1.49), encoded by k141_46_125 or (k141_25_90 and k141_46_125).
- Acetate + H+ + L-Homocysteine + Sulfite + Oxidized thioredoxin => O Acetyl L homoserine + Reduced thioredoxin + Thiosulfate in the cytosol. HCYSS2, encoded by k141_46_125.
- O Acetyl L homoserine + Hydrogen sulfide => Acetate + H+ + L-Homocysteine in the cytosol. O acetylhomoserine  thiol  lyase (EC 2.5.1.49), encoded by k141_46_125.
- O Acetyl L homoserine + L-Cysteine <=> Acetate + L-Cystathionine + H+ in the cytosol. Metb1 (rev) (EC 2.5.1.48), encoded by k141_46_125.
- L-Cystathionine + H2O => 2-Oxobutanoate + L-Cysteine + Ammonium in the cytosol. Cystathionine g lyase (EC 4.4.1.1), encoded by k141_46_125.
- L-Cysteine + O-Succinyl-L-homoserine => L-Cystathionine + H+ + Succinate in the cytosol. O-succinylhomoserine lyase (L-cysteine) (EC 2.5.1.48), encoded by k141_46_125.
- L-Cystathionine + H2O => L-Homocysteine + Ammonium + Pyruvate in the cytosol. Cystathionine b-lyase (EC 4.4.1.8), encoded by k141_35_24 or k141_46_125.
- S-Adenosyl-L-homocysteine + H2O <=> Adenosine + L-Homocysteine in the cytosol. Adenosylhomocysteinase (EC 3.3.1.1), encoded by k141_62_181.
- L-Homocysteine + L-Serine => L-Cystathionine + H2O in the cytosol. Cystathionine beta synthase (EC 4.2.1.22), encoded by k141_25_90.
- S-Adenosyl-L-methionine + L-Homocysteine => S-Adenosyl-L-homocysteine + H+ + L-Methionine in the cytosol. Homocysteine S-methyltransferase (EC 2.1.1.10), encoded by k141_31_183 or k141_51_660.
- S-Adenosyl-L-methionine + Cytosine <=> 5-Methylcytosine + S-Adenosyl-L-homocysteine + H+ in the cytosol. Cytosine 5 methyltransferase (EC 2.1.1.37), encoded by k141_46_96.
- ATP + H2O + L-Methionine => S-Adenosyl-L-methionine + Phosphate + Diphosphate in the cytosol. Methionine adenosyltransferase (EC 2.5.1.6), encoded by k141_61_42.
- H2O + L-Methionine => 2-Oxobutanoate + Methanethiol + Ammonium in the cytosol. Methionine g lyase (EC 4.4.1.11), encoded by k141_46_125.
- Hydrogen peroxide + L-Methionine => H2O + L-Methionine Sulfoxide in the cytosol. Methionine oxidation (spontaneous), spontaneous (no gene).
- L-Methionine Sulfoxide + Reduced thioredoxin => H2O + L-Methionine + Oxidized thioredoxin in the cytosol. L-methionine-S-oxide reductase (EC 1.8.4.13, 1.8.4.14), encoded by k141_35_17 or k141_46_36 or (k141_35_17 and k141_46_36).
- Hydrogen peroxide + L-Methionine => H2O + L-methionine-R-sulfoxide in the cytosol. Methionine oxidation 2 (spontaneous), spontaneous (no gene).
- L-methionine-R-sulfoxide + Reduced thioredoxin => H2O + L-Methionine + Oxidized thioredoxin in the cytosol. L-methionine-R-sulfoxide reductase (EC 1.8.4.14), encoded by k141_35_17 or k141_46_36 or (k141_35_17 and k141_46_36).
- L-Homocysteine + 5 Methyltetrahydropteroyltri L glutamate C25H36N8O12 <=> Tetrahydropteroyltri L glutamate C24H34N8O12 + L-Methionine in the cytosol. MS_1, encoded by k141_35_58.
- 5-Methyltetrahydrofolate + L-Homocysteine => H+ + L-Methionine + 5,6,7,8-Tetrahydrofolate in the cytosol. Methionine synthase (EC 2.1.1.13), encoded by k141_51_660.
- Hydrogen sulfide + O-Succinyl-L-homoserine <=> L-Homocysteine + Succinate + H+ in the cytosol. O succinylhomoserine lyase  H2S (EC 2.5.1.-, 2.5.1.48), encoded by k141_46_125.
- Hydrogen sulfide + O-Succinyl-L-homoserine <=> H+ + L-Homocysteine + Succinate in the cytosol. O-succinylhomoserine lyase (H2S) (EC 2.5.1.-, 2.5.1.48), encoded by k141_46_125.
- H2O + O-Succinyl-L-homoserine => 2-Oxobutanoate + H+ + Ammonium + Succinate in the cytosol. O succinylhomoserine lyase  elimination   reversible (EC 2.5.1.48, 4.2.99.9), encoded by k141_46_125.

Genes: k141_62_181, k141_46_125, k141_25_90, k141_35_24, k141_46_96, k141_31_183, k141_51_660, k141_46_126, k141_61_42, k141_35_17, k141_46_36, k141_35_58